Arginine and proline metabolism in an organism or community that the file does not name
Subsystem of MEint885_SEED_model (celawson87/reverseEcology), a genome-scale metabolic model of an organism or community that the file does not name. It holds 10 reactions and 13 genes.
The model file names no subsystems; reactions are grouped by the subsystem or pathway that their identifiers have in BiGG, VMH, KEGG or MetaCyc, so a group may be only a fragment of its pathway.

1. N2-Acetyl-L-ornithine:2-oxoglutarate aminotransferase (rxn01637_c0), EC 2.6.1.11
   2-Oxoglutarate + N-Acetylornithine <-> 2-Acetamido-5-oxopentanoate + L-Glutamate  (cytosol_0)
   Genes: kb|g.261705.CDS.604

2. Acetyl-CoA:L-glutamate N-acetyltransferase (rxn00192_c0), EC 2.3.1.1
   L-Glutamate + Acetyl-CoA -> H+ + N-Acetyl-L-glutamate + CoA  (cytosol_0)
   Genes: kb|g.261705.CDS.606 or kb|g.261705.CDS.538 or kb|g.261705.CDS.266

3. N2-Acetyl-L-ornithine:L-glutamate N-acetyltransferase (rxn01636_c0), EC 2.3.1.35
   L-Glutamate + N-Acetylornithine <-> Ornithine + N-Acetyl-L-glutamate  (cytosol_0)
   Genes: kb|g.261705.CDS.606 or kb|g.261705.CDS.266

4. ATP:N-acetyl-L-glutamate 5-phosphotransferase (rxn01917_c0), EC 2.7.2.8
   H+ + ATP + N-Acetyl-L-glutamate <-> n-acetylglutamyl-phosphate + ADP  (cytosol_0)
   Genes: kb|g.261705.CDS.605 or kb|g.261705.CDS.267

5. N-Acetyl-L-glutamate-5-semialdehyde:NADP+ 5-oxidoreductase (rxn02465_c0), EC 1.2.1.38
   n-acetylglutamyl-phosphate + NADPH -> NADP + 2-Acetamido-5-oxopentanoate + Phosphate  (cytosol_0)
   Genes: kb|g.261705.CDS.265 or kb|g.261705.CDS.607

6. L-Glutamate-5-semialdehyde:NADP+ 5-oxidoreductase (phosphorylationg) (rxn02373_c0), EC 1.2.1.41
   L-Glutamyl 5-phosphate + NADPH -> L-Glutamate5-semialdehyde + NADP + Phosphate  (cytosol_0)
   Genes: kb|g.261705.CDS.15

7. L-glutamate 5-semialdehyde dehydratase (spontaneous) (rxn02374_c0)
   L-Glutamate5-semialdehyde -> H+ + H2O + 1-Pyrroline-5-carboxylate  (cytosol_0)
   Genes: unknown gene

8. 4-Aminobutyraldehyde:NAD+ oxidoreductase (rxn01459_c0), EC 1.2.1.3
   4-Aminobutanal + NADP + H2O -> 2 H+ + GABA + NADPH  (cytosol_0)
   Genes: kb|g.261705.CDS.805

9. 4-aminobutanal:NAD+ 1-oxidoreductase (rxn01851_c0), EC 1.2.1.3
   4-Aminobutanal + H2O + NAD -> 2 H+ + NADH + GABA  (cytosol_0)
   Genes: kb|g.261705.CDS.698 or kb|g.261705.CDS.805

10. Agmatine amidinohydrolase (rxn00858_c0), EC 3.5.3.11
   H2O + Agmatine -> Putrescine + Urea  (cytosol_0)
   Genes: kb|g.261705.CDS.713 or kb|g.261705.CDS.704

Genes: kb|g.261705.CDS.604, kb|g.261705.CDS.15, kb|g.261705.CDS.805, kb|g.261705.CDS.606, kb|g.261705.CDS.538, kb|g.261705.CDS.266, kb|g.261705.CDS.265, kb|g.261705.CDS.607, kb|g.261705.CDS.698, kb|g.261705.CDS.605, kb|g.261705.CDS.267, kb|g.261705.CDS.713, kb|g.261705.CDS.704